One subsystem of ecModel (SysBioChalmers/EnzymeConstrained_humanModels), a genome-scale metabolic model of Homo sapiens: 316 reactions and 84 genes (part 2 of 2).

- 5-pp-inspP5 + ATP -> pmet_HMR_7656 in the cytosol. (arm), encoded by PPIP5K2 or PPIP5K1.
- 7.3099e-06 prot_O43314 [extracellular] + pmet_HMR_7656 [cytosol] -> 1D-myo-inositol-bisdiphosphate-tetrakisphosphate [cytosol] + ADP [cytosol]. (No1), encoded by PPIP5K2.
- 1D-myo-inositol-bisdiphosphate-tetrakisphosphate + 2 H2O -> pmet_HMR_8835 in the cytosol. (arm), encoded by IP6K2 or PPIP5K2 or PPIP5K1 or IP6K1.
- 0.0092593 prot_Q9UHH9 [extracellular] + pmet_HMR_8835 [cytosol] -> 1D-myo-inositol-1,3,4,5,6-pentakisphosphate [cytosol] + Pi [cytosol] + PPi [cytosol]. (No1), encoded by IP6K2.
- 7.3099e-06 prot_O43314 [extracellular] + pmet_HMR_8835 [cytosol] -> 1D-myo-inositol-1,3,4,5,6-pentakisphosphate [cytosol] + Pi [cytosol] + PPi [cytosol]. (No2), encoded by PPIP5K2.
- 7.3099e-06 prot_Q6PFW1 [extracellular] + pmet_HMR_8835 [cytosol] -> 1D-myo-inositol-1,3,4,5,6-pentakisphosphate [cytosol] + Pi [cytosol] + PPi [cytosol]. (No3), encoded by PPIP5K1.
- 0.0092593 prot_Q92551 [extracellular] + pmet_HMR_8835 [cytosol] -> 1D-myo-inositol-1,3,4,5,6-pentakisphosphate [cytosol] + Pi [cytosol] + PPi [cytosol]. (No4), encoded by IP6K1.
- 1D-myo-inositol-bisdiphosphate-tetrakisphosphate [cytosol] + H2O [cytosol] + 0.0092593 prot_Q92551 [extracellular] -> 1D-myo-inositol-1,3,4,5,6-pentakisphosphate [cytosol] + H+ [cytosol] + Pi [cytosol]. Diphosphoinositol-1, 3, 4, 6-Tetrakisphosphate Diphosphohydrolase (No1), encoded by IP6K1.
- 7.3099e-06 prot_Q6PFW1 [extracellular] + pmet_HMR_7656 [cytosol] -> 1D-myo-inositol-bisdiphosphate-tetrakisphosphate [cytosol] + ADP [cytosol]. (No2), encoded by PPIP5K1.
- pmet_HMR_7652 [cytosol] + 7.3099e-06 prot_O43314 [extracellular] -> 5-pp-inspP5 [cytosol] + ADP [cytosol]. (No2), encoded by PPIP5K2.
- pmet_HMR_7652 [cytosol] + 7.3099e-06 prot_Q6PFW1 [extracellular] -> 5-pp-inspP5 [cytosol] + ADP [cytosol]. (No3), encoded by PPIP5K1.
- pmet_HMR_7652 [cytosol] + 0.0092593 prot_Q92551 [extracellular] -> 5-pp-inspP5 [cytosol] + ADP [cytosol]. (No4), encoded by IP6K1.
- 1D-myo-inositol-1,3,4,5-tetrakisphosphate + H2O -> pmet_HMR_6565 in the cytosol. (arm), encoded by INPP5A or INPP5K.
- 9.6848e-07 prot_Q14642 [extracellular] + pmet_HMR_6565 [cytosol] -> 1D-myo-inositol-1,3,4-trisphosphate [cytosol] + Pi [cytosol]. (No1), encoded by INPP5A.
- 1D-myo-inositol-1,3,4-trisphosphate [cytosol] + ATP [cytosol] + 7.7809e-07 prot_Q13572 [extracellular] -> 1D-myo-inositol-1,3,4,5-tetrakisphosphate [cytosol] + ADP [cytosol] + H+ [cytosol]. (No1), encoded by ITPK1.
- 1D-myo-inositol-1,3,4-trisphosphate [cytosol] + ATP [cytosol] + 7.7809e-07 prot_Q13572 [extracellular] -> 1D-myo-inositol-1,3,4,6-tetrakisphosphate [cytosol] + ADP [cytosol] + H+ [cytosol]. (No1), encoded by ITPK1.
- 1D-myo-inositol-1,3,4,6-tetrakisphosphate [cytosol] + ATP [cytosol] + 0.00014119 prot_Q8NFU5 [extracellular] -> 1D-myo-inositol-1,3,4,5,6-pentakisphosphate [cytosol] + ADP [cytosol] + H+ [cytosol]. (No1), encoded by IPMK.
- 1D-myo-inositol-1,3,4-trisphosphate [cytosol] + H2O [cytosol] + 3.0547e-05 prot_P49441 [extracellular] -> 1D-myo-inositol-3,4-bisphosphate [cytosol] + Pi [cytosol]. (No1), encoded by INPP1.
- 1D-myo-inositol-3,4-bisphosphate [cytosol] + H2O [cytosol] + 2.8607e-07 prot_Q96PE3 [extracellular] -> 1D-myo-inositol-3-phosphate [cytosol] + Pi [cytosol]. (No1), encoded by INPP4A.
- 9.6848e-07 prot_Q9BT40 [extracellular] + pmet_HMR_6565 [cytosol] -> 1D-myo-inositol-1,3,4-trisphosphate [cytosol] + Pi [cytosol]. (No2), encoded by INPP5K.
- pmet_HMR_6563 [cytosol] + 0.00025253 prot_P23677 [extracellular] -> 1D-myo-inositol-1,3,4,5-tetrakisphosphate [cytosol] + ADP [cytosol] + H+ [cytosol]. (No2), encoded by ITPKA.
- pmet_HMR_6563 [cytosol] + 0.00025253 prot_P27987 [extracellular] -> 1D-myo-inositol-1,3,4,5-tetrakisphosphate [cytosol] + ADP [cytosol] + H+ [cytosol]. (No3), encoded by ITPKB.
- 3.2051e-07 prot_Q4KWH8 [extracellular] + pmet_HMR_6559 [cytosol] -> 1,2-diacylglycerol-LD-TAG pool [cytosol] + D-myo-inositol-1,4,5-trisphosphate [cytosol] + H+ [cytosol]. (No2), encoded by PLCH1.
- 3.2051e-07 prot_Q9BRC7 [extracellular] + pmet_HMR_6559 [cytosol] -> 1,2-diacylglycerol-LD-TAG pool [cytosol] + D-myo-inositol-1,4,5-trisphosphate [cytosol] + H+ [cytosol]. (No3), encoded by PLCD4.
- 3.2051e-07 prot_P19174 [extracellular] + pmet_HMR_6559 [cytosol] -> 1,2-diacylglycerol-LD-TAG pool [cytosol] + D-myo-inositol-1,4,5-trisphosphate [cytosol] + H+ [cytosol]. (No4), encoded by PLCG1.
- 3.2051e-07 prot_Q9P212 [extracellular] + pmet_HMR_6559 [cytosol] -> 1,2-diacylglycerol-LD-TAG pool [cytosol] + D-myo-inositol-1,4,5-trisphosphate [cytosol] + H+ [cytosol]. (No5), encoded by PLCE1.
- 3.2051e-07 prot_Q01970 [extracellular] + pmet_HMR_6559 [cytosol] -> 1,2-diacylglycerol-LD-TAG pool [cytosol] + D-myo-inositol-1,4,5-trisphosphate [cytosol] + H+ [cytosol]. (No6), encoded by PLCB3.
- 3.2051e-07 prot_Q8N3E9 [extracellular] + pmet_HMR_6559 [cytosol] -> 1,2-diacylglycerol-LD-TAG pool [cytosol] + D-myo-inositol-1,4,5-trisphosphate [cytosol] + H+ [cytosol]. (No7), encoded by PLCD3.
- 3.2051e-07 prot_P51178 [extracellular] + pmet_HMR_6559 [cytosol] -> 1,2-diacylglycerol-LD-TAG pool [cytosol] + D-myo-inositol-1,4,5-trisphosphate [cytosol] + H+ [cytosol]. (No8), encoded by PLCD1.
- 3.2051e-07 prot_Q0VAA5 [extracellular] + pmet_HMR_6559 [cytosol] -> 1,2-diacylglycerol-LD-TAG pool [cytosol] + D-myo-inositol-1,4,5-trisphosphate [cytosol] + H+ [cytosol]. (No9), encoded by PLCXD2.
- 0.00060106 prot_O60331 [extracellular] + pmet_HMR_6595 [cytosol] -> ADP [cytosol] + H+ [cytosol] + phosphatidylinositol-3,4,5-trisphosphate [cytosol]. (No2), encoded by PIP5K1C.
- pmet_HMR_6553 [cytosol] + 2.8607e-07 prot_Q86T03 [extracellular] -> 1-phosphatidyl-1D-myo-inositol-5-phosphate [cytosol] + Pi [cytosol]. (No2), encoded by PIP4P1.
- pmet_HMR_6551 [cytosol] + 0.00060106 prot_O60331 [extracellular] -> ADP [cytosol] + H+ [cytosol] + phosphatidylinositol-4,5-bisphosphate [cytosol]. (No2), encoded by PIP5K1C.
- 1-phosphatidyl-1D-myo-inositol-4-phosphate + H2O -> pmet_HMR_8822 in the cytosol. (arm), encoded by PLCB4 or PLCH1 or PLCD4 or PLCG1 or PLCE1 or PLCB3 or PLCD3 or PLCD1 or PLCXD2.
- 3.2051e-07 prot_Q15147 [extracellular] + pmet_HMR_8822 [cytosol] -> 1,2-diacylglycerol-LD-TAG pool [cytosol] + 1D-myo-inositol-1,4-bisphosphate [cytosol] + H+ [cytosol]. (No1), encoded by PLCB4.
- 3.2051e-07 prot_Q4KWH8 [extracellular] + pmet_HMR_8822 [cytosol] -> 1,2-diacylglycerol-LD-TAG pool [cytosol] + 1D-myo-inositol-1,4-bisphosphate [cytosol] + H+ [cytosol]. (No2), encoded by PLCH1.
- 3.2051e-07 prot_Q9BRC7 [extracellular] + pmet_HMR_8822 [cytosol] -> 1,2-diacylglycerol-LD-TAG pool [cytosol] + 1D-myo-inositol-1,4-bisphosphate [cytosol] + H+ [cytosol]. (No3), encoded by PLCD4.
- 3.2051e-07 prot_P19174 [extracellular] + pmet_HMR_8822 [cytosol] -> 1,2-diacylglycerol-LD-TAG pool [cytosol] + 1D-myo-inositol-1,4-bisphosphate [cytosol] + H+ [cytosol]. (No4), encoded by PLCG1.
- 3.2051e-07 prot_Q9P212 [extracellular] + pmet_HMR_8822 [cytosol] -> 1,2-diacylglycerol-LD-TAG pool [cytosol] + 1D-myo-inositol-1,4-bisphosphate [cytosol] + H+ [cytosol]. (No5), encoded by PLCE1.
- 3.2051e-07 prot_Q01970 [extracellular] + pmet_HMR_8822 [cytosol] -> 1,2-diacylglycerol-LD-TAG pool [cytosol] + 1D-myo-inositol-1,4-bisphosphate [cytosol] + H+ [cytosol]. (No6), encoded by PLCB3.
- 3.2051e-07 prot_Q8N3E9 [extracellular] + pmet_HMR_8822 [cytosol] -> 1,2-diacylglycerol-LD-TAG pool [cytosol] + 1D-myo-inositol-1,4-bisphosphate [cytosol] + H+ [cytosol]. (No7), encoded by PLCD3.
- 3.2051e-07 prot_P51178 [extracellular] + pmet_HMR_8822 [cytosol] -> 1,2-diacylglycerol-LD-TAG pool [cytosol] + 1D-myo-inositol-1,4-bisphosphate [cytosol] + H+ [cytosol]. (No8), encoded by PLCD1.
- 3.2051e-07 prot_Q0VAA5 [extracellular] + pmet_HMR_8822 [cytosol] -> 1,2-diacylglycerol-LD-TAG pool [cytosol] + 1D-myo-inositol-1,4-bisphosphate [cytosol] + H+ [cytosol]. (No9), encoded by PLCXD2.
- 0.00060106 prot_O60331 [extracellular] + pmet_HMR_8813 [cytosol] -> 1-phosphatidyl-1D-myo-inositol-3,4-bisphosphate [cytosol] + ADP [cytosol] + H+ [cytosol]. (No2), encoded by PIP5K1C.
- 1-phosphatidyl-1D-myo-inositol-3-phosphate + ATP -> pmet_HMR_8815 in the cytosol. (arm), encoded by PIP5K1A or PIP5K1C.
- 0.00060106 prot_Q99755 [extracellular] + pmet_HMR_8815 [cytosol] -> ADP [cytosol] + H+ [cytosol] + phosphatidylinositol-3,5-bisphosphate [cytosol]. (No1), encoded by PIP5K1A.
- 0.00060106 prot_O60331 [extracellular] + pmet_HMR_8815 [cytosol] -> ADP [cytosol] + H+ [cytosol] + phosphatidylinositol-3,5-bisphosphate [cytosol]. (No2), encoded by PIP5K1C.
- pmet_HMR_6545 [cytosol] + 2.8607e-07 prot_Q13613 [extracellular] -> 1-phosphatidyl-1D-myo-inositol-3-phosphate [cytosol] + Pi [cytosol]. (No2), encoded by MTMR1.
- pmet_HMR_6545 [cytosol] + 2.8607e-07 prot_Q13614 [extracellular] -> 1-phosphatidyl-1D-myo-inositol-3-phosphate [cytosol] + Pi [cytosol]. (No3), encoded by MTMR2.
- pmet_HMR_6545 [cytosol] + 2.8607e-07 prot_Q63HR2 [extracellular] -> 1-phosphatidyl-1D-myo-inositol-3-phosphate [cytosol] + Pi [cytosol]. (No4), encoded by TNS2.
- pmet_HMR_6545 [cytosol] + 2.8607e-07 prot_Q86UY8 [extracellular] -> 1-phosphatidyl-1D-myo-inositol-3-phosphate [cytosol] + Pi [cytosol]. (No5), encoded by NT5DC3.
- pmet_HMR_6545 [cytosol] + 2.8607e-07 prot_Q92562 [extracellular] -> 1-phosphatidyl-1D-myo-inositol-3-phosphate [cytosol] + Pi [cytosol]. (No6), encoded by FIG4.
- 2.8607e-07 prot_Q8TCD5 [extracellular] + pmet_HMR_6545 [cytosol] -> 1-phosphatidyl-1D-myo-inositol-3-phosphate [cytosol] + Pi [cytosol]. (No7), encoded by NT5C.
- 2.8607e-07 prot_Q9BX95 [extracellular] + pmet_HMR_6545 [cytosol] -> 1-phosphatidyl-1D-myo-inositol-3-phosphate [cytosol] + Pi [cytosol]. (No8), encoded by SGPP1.
- pmet_HMR_6545 [cytosol] + 2.8607e-07 prot_Q05D32 [extracellular] -> 1-phosphatidyl-1D-myo-inositol-3-phosphate [cytosol] + Pi [cytosol]. (No9), encoded by CTDSPL2.
- pmet_HMR_6545 [cytosol] + 2.8607e-07 prot_Q9Y217 [extracellular] -> 1-phosphatidyl-1D-myo-inositol-3-phosphate [cytosol] + Pi [cytosol]. (No10), encoded by MTMR6.
- 2.8607e-07 prot_O75319 [extracellular] + pmet_HMR_6545 [cytosol] -> 1-phosphatidyl-1D-myo-inositol-3-phosphate [cytosol] + Pi [cytosol]. (No11), encoded by DUSP11.
- 2.8607e-07 prot_A2A3K4 [extracellular] + pmet_HMR_6545 [cytosol] -> 1-phosphatidyl-1D-myo-inositol-3-phosphate [cytosol] + Pi [cytosol]. (No12), encoded by PTPDC1.
- pmet_HMR_6545 [cytosol] + 2.8607e-07 prot_Q8NBV4 [extracellular] -> 1-phosphatidyl-1D-myo-inositol-3-phosphate [cytosol] + Pi [cytosol]. (No13), encoded by PLPP7.
- pmet_HMR_6545 [cytosol] + 2.8607e-07 prot_Q8IWX5 [extracellular] -> 1-phosphatidyl-1D-myo-inositol-3-phosphate [cytosol] + Pi [cytosol]. (No14), encoded by SGPP2.
- pmet_HMR_6545 [cytosol] + 2.8607e-07 prot_Q8NCE2 [extracellular] -> 1-phosphatidyl-1D-myo-inositol-3-phosphate [cytosol] + Pi [cytosol]. (No15), encoded by MTMR14.
- pmet_HMR_6545 [cytosol] + 2.8607e-07 prot_O15357 [extracellular] -> 1-phosphatidyl-1D-myo-inositol-3-phosphate [cytosol] + Pi [cytosol]. (No16), encoded by INPPL1.
- pmet_HMR_6545 [cytosol] + 0.00019841 prot_Q10713 [extracellular] -> 1-phosphatidyl-1D-myo-inositol-3-phosphate [cytosol] + Pi [cytosol]. (No17), encoded by PMPCA.
- pmet_HMR_6545 [cytosol] + 1.712e-05 prot_Q9Y2H2 [extracellular] -> 1-phosphatidyl-1D-myo-inositol-3-phosphate [cytosol] + Pi [cytosol]. (No18), encoded by INPP5F.
- 2.8607e-07 prot_Q9NPB1 [extracellular] + pmet_HMR_6545 [cytosol] -> 1-phosphatidyl-1D-myo-inositol-3-phosphate [cytosol] + Pi [cytosol]. (No19), encoded by NT5M.
- pmet_HMR_6545 [cytosol] + 2.8607e-07 prot_Q8IY26 [extracellular] -> 1-phosphatidyl-1D-myo-inositol-3-phosphate [cytosol] + Pi [cytosol]. (No20), encoded by PLPP6.
- pmet_HMR_6545 [cytosol] + 2.8607e-07 prot_Q9NTJ5 [extracellular] -> 1-phosphatidyl-1D-myo-inositol-3-phosphate [cytosol] + Pi [cytosol]. (No21), encoded by SACM1L.
- pmet_HMR_6545 [cytosol] + 2.8607e-07 prot_Q86V88 [extracellular] -> 1-phosphatidyl-1D-myo-inositol-3-phosphate [cytosol] + Pi [cytosol]. (No22), encoded by MDP1.
- pmet_HMR_6552 [cytosol] + 0.00012816 prot_Q01968 [extracellular] -> 1-phosphatidyl-1D-myo-inositol-4-phosphate [cytosol] + Pi [cytosol]. (No2), encoded by OCRL.
- pmet_HMR_6552 [cytosol] + 0.00012816 prot_Q9NRR6 [extracellular] -> 1-phosphatidyl-1D-myo-inositol-4-phosphate [cytosol] + Pi [cytosol]. (No3), encoded by INPP5E.
- pmet_HMR_6552 [cytosol] + 0.00012816 prot_O43426 [extracellular] -> 1-phosphatidyl-1D-myo-inositol-4-phosphate [cytosol] + Pi [cytosol]. (No4), encoded by SYNJ1.
- pmet_HMR_6552 [cytosol] + 0.00012816 prot_P32019 [extracellular] -> 1-phosphatidyl-1D-myo-inositol-4-phosphate [cytosol] + Pi [cytosol]. (No5), encoded by INPP5B.
- pmet_HMR_6554 [cytosol] + 0.026455 prot_Q8TBX8 [extracellular] -> ADP [cytosol] + phosphatidylinositol-4,5-bisphosphate [cytosol]. (No2), encoded by PIP4K2C.
- pmet_HMR_6554 [cytosol] + 0.026455 prot_P78356 [extracellular] -> ADP [cytosol] + phosphatidylinositol-4,5-bisphosphate [cytosol]. (No3), encoded by PIP4K2B.
- 0.00060106 prot_O60331 [extracellular] + pmet_HMR_6579 [cytosol] -> 1-phosphatidyl-1D-myo-inositol-5-phosphate [cytosol] + ADP [cytosol]. (No2), encoded by PIP5K1C.
- 2.8607e-07 prot_Q13613 [extracellular] + pmet_HMR_6547 [cytosol] -> PI pool [cytosol] + Pi [cytosol]. (No2), encoded by MTMR1.
- 2.8607e-07 prot_Q13614 [extracellular] + pmet_HMR_6547 [cytosol] -> PI pool [cytosol] + Pi [cytosol]. (No3), encoded by MTMR2.
- 2.8607e-07 prot_Q63HR2 [extracellular] + pmet_HMR_6547 [cytosol] -> PI pool [cytosol] + Pi [cytosol]. (No4), encoded by TNS2.
- 2.8607e-07 prot_Q86UY8 [extracellular] + pmet_HMR_6547 [cytosol] -> PI pool [cytosol] + Pi [cytosol]. (No5), encoded by NT5DC3.
- 2.8607e-07 prot_Q92562 [extracellular] + pmet_HMR_6547 [cytosol] -> PI pool [cytosol] + Pi [cytosol]. (No6), encoded by FIG4.
- 2.8607e-07 prot_Q8TCD5 [extracellular] + pmet_HMR_6547 [cytosol] -> PI pool [cytosol] + Pi [cytosol]. (No7), encoded by NT5C.
- 2.8607e-07 prot_Q9BX95 [extracellular] + pmet_HMR_6547 [cytosol] -> PI pool [cytosol] + Pi [cytosol]. (No8), encoded by SGPP1.
- 2.8607e-07 prot_Q05D32 [extracellular] + pmet_HMR_6547 [cytosol] -> PI pool [cytosol] + Pi [cytosol]. (No9), encoded by CTDSPL2.
- 2.8607e-07 prot_Q9Y217 [extracellular] + pmet_HMR_6547 [cytosol] -> PI pool [cytosol] + Pi [cytosol]. (No10), encoded by MTMR6.
- 2.8607e-07 prot_O75319 [extracellular] + pmet_HMR_6547 [cytosol] -> PI pool [cytosol] + Pi [cytosol]. (No11), encoded by DUSP11.
- 2.8607e-07 prot_A2A3K4 [extracellular] + pmet_HMR_6547 [cytosol] -> PI pool [cytosol] + Pi [cytosol]. (No12), encoded by PTPDC1.
- 2.8607e-07 prot_Q8NBV4 [extracellular] + pmet_HMR_6547 [cytosol] -> PI pool [cytosol] + Pi [cytosol]. (No13), encoded by PLPP7.
- 2.8607e-07 prot_Q8IWX5 [extracellular] + pmet_HMR_6547 [cytosol] -> PI pool [cytosol] + Pi [cytosol]. (No14), encoded by SGPP2.
- 2.8607e-07 prot_Q8NCE2 [extracellular] + pmet_HMR_6547 [cytosol] -> PI pool [cytosol] + Pi [cytosol]. (No15), encoded by MTMR14.
- 2.8607e-07 prot_O15357 [extracellular] + pmet_HMR_6547 [cytosol] -> PI pool [cytosol] + Pi [cytosol]. (No16), encoded by INPPL1.
- 0.00019841 prot_Q10713 [extracellular] + pmet_HMR_6547 [cytosol] -> PI pool [cytosol] + Pi [cytosol]. (No17), encoded by PMPCA.
- 1.712e-05 prot_Q9Y2H2 [extracellular] + pmet_HMR_6547 [cytosol] -> PI pool [cytosol] + Pi [cytosol]. (No18), encoded by INPP5F.
- 2.8607e-07 prot_Q9NPB1 [extracellular] + pmet_HMR_6547 [cytosol] -> PI pool [cytosol] + Pi [cytosol]. (No19), encoded by NT5M.
- 2.8607e-07 prot_Q8IY26 [extracellular] + pmet_HMR_6547 [cytosol] -> PI pool [cytosol] + Pi [cytosol]. (No20), encoded by PLPP6.
- 2.8607e-07 prot_Q9NTJ5 [extracellular] + pmet_HMR_6547 [cytosol] -> PI pool [cytosol] + Pi [cytosol]. (No21), encoded by SACM1L.
- 2.8607e-07 prot_Q86V88 [extracellular] + pmet_HMR_6547 [cytosol] -> PI pool [cytosol] + Pi [cytosol]. (No22), encoded by MDP1.
- pmet_HMR_6546 [cytosol] + 0.00010028 prot_Q9UBF8 [extracellular] -> 1-phosphatidyl-1D-myo-inositol-4-phosphate [cytosol] + ADP [cytosol] + H+ [cytosol]. (No2), encoded by PI4KB.
- pmet_HMR_6546 [cytosol] + 0.00010028 prot_Q9BTU6 [extracellular] -> 1-phosphatidyl-1D-myo-inositol-4-phosphate [cytosol] + ADP [cytosol] + H+ [cytosol]. (No3), encoded by PI4K2A.
- pmet_HMR_6546 [cytosol] + 0.00010028 prot_P42356 [extracellular] -> 1-phosphatidyl-1D-myo-inositol-4-phosphate [cytosol] + ADP [cytosol] + H+ [cytosol]. (No4), encoded by PI4KA.
- pmet_HMR_6543 [cytosol] + 2.8607e-07 prot_Q13496 [extracellular] -> PI pool [cytosol] + Pi [cytosol]. (No2), encoded by MTM1.
- ATP + PI pool -> pmet_HMR_6580 in the Golgi apparatus. (arm), encoded by PIP5K1A or PIP5K1C.
- 0.00060106 prot_Q99755 [extracellular] + pmet_HMR_6580 [Golgi apparatus] -> 1-phosphatidyl-1D-myo-inositol-5-phosphate [Golgi apparatus] + ADP [Golgi apparatus]. (No1), encoded by PIP5K1A.
- 1-phosphatidyl-1D-myo-inositol-5-phosphate [Golgi apparatus] + H2O [Golgi apparatus] + 1.0767e-06 prot_P60484 [extracellular] -> PI pool [Golgi apparatus] + Pi [Golgi apparatus]. (No1), encoded by PTEN.
- 0.00060106 prot_O60331 [extracellular] + pmet_HMR_6580 [Golgi apparatus] -> 1-phosphatidyl-1D-myo-inositol-5-phosphate [Golgi apparatus] + ADP [Golgi apparatus]. (No2), encoded by PIP5K1C.
- ATP + PI pool -> pmet_HMR_6581 in the endoplasmic reticulum. (arm), encoded by PIP5K1A or PIP5K1C.
- 0.00060106 prot_Q99755 [extracellular] + pmet_HMR_6581 [endoplasmic reticulum] -> 1-phosphatidyl-1D-myo-inositol-5-phosphate [endoplasmic reticulum] + ADP [endoplasmic reticulum]. (No1), encoded by PIP5K1A.
- 1-phosphatidyl-1D-myo-inositol-5-phosphate [endoplasmic reticulum] + H2O [endoplasmic reticulum] + 1.0767e-06 prot_P60484 [extracellular] -> PI pool [endoplasmic reticulum] + Pi [endoplasmic reticulum]. (No1), encoded by PTEN.
- 0.00060106 prot_O60331 [extracellular] + pmet_HMR_6581 [endoplasmic reticulum] -> 1-phosphatidyl-1D-myo-inositol-5-phosphate [endoplasmic reticulum] + ADP [endoplasmic reticulum]. (No2), encoded by PIP5K1C.
- 1D-myo-inositol-1,3,4,5-tetrakisphosphate [nucleus] + ATP [nucleus] + 0.00014119 prot_Q8NFU5 [extracellular] -> 1D-myo-inositol-1,3,4,5,6-pentakisphosphate [nucleus] + ADP [nucleus] + H+ [nucleus]. (No1), encoded by IPMK.
- 1D-myo-inositol-1,4,5,6-tetrakisphosphate [nucleus] + ATP [nucleus] + 0.00014119 prot_Q8NFU5 [extracellular] -> 1D-myo-inositol-1,3,4,5,6-pentakisphosphate [nucleus] + ADP [nucleus] + H+ [nucleus]. (No1), encoded by IPMK.
- ATP [nucleus] + D-myo-inositol-1,4,5-trisphosphate [nucleus] + 0.00014119 prot_Q8NFU5 [extracellular] -> 1D-myo-inositol-1,4,5,6-tetrakisphosphate [nucleus] + ADP [nucleus] + H+ [nucleus]. (No1), encoded by IPMK.
- ATP [nucleus] + D-myo-inositol-1,4,5-trisphosphate [nucleus] + 0.00014119 prot_Q8NFU5 [extracellular] -> 1D-myo-inositol-1,3,4,5-tetrakisphosphate [nucleus] + ADP [nucleus] + H+ [nucleus]. (No1), encoded by IPMK.
- H2O [nucleus] + phosphatidylinositol-3,4,5-trisphosphate [nucleus] + 1.0767e-06 prot_P60484 [extracellular] -> phosphatidylinositol-4,5-bisphosphate [nucleus] + Pi [nucleus]. (No1), encoded by PTEN.
- ATP + phosphatidylinositol-4,5-bisphosphate -> pmet_HMR_8816 in the nucleus. (arm), encoded by PIK3CB or PIK3CA or PIK3CD.
- 7.7809e-07 prot_P42338 [extracellular] + pmet_HMR_8816 [nucleus] -> ADP [nucleus] + H+ [nucleus] + phosphatidylinositol-3,4,5-trisphosphate [nucleus]. (No1), encoded by PIK3CB.
- H2O [nucleus] + phosphatidylinositol-3,4,5-trisphosphate [nucleus] + 2.8607e-07 prot_O15357 [extracellular] -> 1-phosphatidyl-1D-myo-inositol-3,4-bisphosphate [nucleus] + Pi [nucleus]. (No1), encoded by INPPL1.
- 1-phosphatidyl-1D-myo-inositol-3,4-bisphosphate [nucleus] + H2O [nucleus] + 2.8607e-07 prot_Q13496 [extracellular] -> 1-phosphatidyl-1D-myo-inositol-4-phosphate [nucleus] + Pi [nucleus]. (No1), encoded by MTM1.
- 1-phosphatidyl-1D-myo-inositol-4-phosphate [nucleus] + ATP [nucleus] + 7.7809e-07 prot_O00443 [extracellular] + 7.7809e-07 prot_O00750 [extracellular] -> 1-phosphatidyl-1D-myo-inositol-3,4-bisphosphate [nucleus] + ADP [nucleus] + H+ [nucleus]. (No1), encoded by PIK3C2A and PIK3C2B.
- 1-phosphatidyl-1D-myo-inositol-3,4-bisphosphate [nucleus] + H2O [nucleus] + 2.8607e-07 prot_Q96PE3 [extracellular] -> 1-phosphatidyl-1D-myo-inositol-3-phosphate [nucleus] + Pi [nucleus]. (No1), encoded by INPP4A.
- 1-phosphatidyl-1D-myo-inositol-3-phosphate [nucleus] + H2O [nucleus] + 2.8607e-07 prot_Q13496 [extracellular] -> PI pool [nucleus] + Pi [nucleus]. (No1), encoded by MTM1.
- ATP [nucleus] + PI pool [nucleus] + 0.015035 prot_Q8NEB9 [extracellular] -> 1-phosphatidyl-1D-myo-inositol-3-phosphate [nucleus] + ADP [nucleus] + H+ [nucleus]. (No1), encoded by PIK3C3.
- 1-phosphatidyl-1D-myo-inositol-3-phosphate + ATP -> pmet_HMR_8814 in the nucleus. (arm), encoded by PIP5K1A or PIP5K1C.
- 0.00060106 prot_Q99755 [extracellular] + pmet_HMR_8814 [nucleus] -> 1-phosphatidyl-1D-myo-inositol-3,4-bisphosphate [nucleus] + ADP [nucleus] + H+ [nucleus]. (No1), encoded by PIP5K1A.
- 1-phosphatidyl-1D-myo-inositol-3,4-bisphosphate + ATP -> pmet_HMR_8811 in the nucleus. (arm), encoded by PIP5K1A or PIP5K1C.
- 0.00060106 prot_Q99755 [extracellular] + pmet_HMR_8811 [nucleus] -> ADP [nucleus] + H+ [nucleus] + phosphatidylinositol-3,4,5-trisphosphate [nucleus]. (No1), encoded by PIP5K1A.
- 0.00060106 prot_O60331 [extracellular] + pmet_HMR_8811 [nucleus] -> ADP [nucleus] + H+ [nucleus] + phosphatidylinositol-3,4,5-trisphosphate [nucleus]. (No2), encoded by PIP5K1C.
- 0.00060106 prot_O60331 [extracellular] + pmet_HMR_8814 [nucleus] -> 1-phosphatidyl-1D-myo-inositol-3,4-bisphosphate [nucleus] + ADP [nucleus] + H+ [nucleus]. (No2), encoded by PIP5K1C.
- ATP + PI pool -> pmet_HMR_8830 in the nucleus. (arm), encoded by PI4K2B or PI4KB or PI4K2A or PI4KA or ENSG00000281028.
- 0.00010028 prot_Q8TCG2 [extracellular] + pmet_HMR_8830 [nucleus] -> 1-phosphatidyl-1D-myo-inositol-4-phosphate [nucleus] + ADP [nucleus] + H+ [nucleus]. (No1), encoded by PI4K2B.
- 1-phosphatidyl-1D-myo-inositol-4-phosphate + ATP -> pmet_HMR_8821 in the nucleus. (arm), encoded by PIP5K1A or PIP5K1C.
- 0.00060106 prot_Q99755 [extracellular] + pmet_HMR_8821 [nucleus] -> ADP [nucleus] + H+ [nucleus] + phosphatidylinositol-4,5-bisphosphate [nucleus]. (No1), encoded by PIP5K1A.
- H2O + phosphatidylinositol-4,5-bisphosphate -> pmet_HMR_8817 in the nucleus. (arm), encoded by SYNJ2 or OCRL or INPP5E or SYNJ1 or INPP5B.
- 0.00012816 prot_O15056 [extracellular] + pmet_HMR_8817 [nucleus] -> 1-phosphatidyl-1D-myo-inositol-4-phosphate [nucleus] + Pi [nucleus]. (No1), encoded by SYNJ2.
- 0.00012816 prot_Q01968 [extracellular] + pmet_HMR_8817 [nucleus] -> 1-phosphatidyl-1D-myo-inositol-4-phosphate [nucleus] + Pi [nucleus]. (No2), encoded by OCRL.
- 0.00012816 prot_Q9NRR6 [extracellular] + pmet_HMR_8817 [nucleus] -> 1-phosphatidyl-1D-myo-inositol-4-phosphate [nucleus] + Pi [nucleus]. (No3), encoded by INPP5E.
- 0.00012816 prot_O43426 [extracellular] + pmet_HMR_8817 [nucleus] -> 1-phosphatidyl-1D-myo-inositol-4-phosphate [nucleus] + Pi [nucleus]. (No4), encoded by SYNJ1.
- 0.00012816 prot_P32019 [extracellular] + pmet_HMR_8817 [nucleus] -> 1-phosphatidyl-1D-myo-inositol-4-phosphate [nucleus] + Pi [nucleus]. (No5), encoded by INPP5B.
- H2O + phosphatidylinositol-4,5-bisphosphate -> pmet_HMR_8818 in the nucleus. (arm), encoded by PLCB4 or PLCD4 or PLCG1 or PLCE1 or PLCB3 or PLCD3 or PLCD1.
- 3.2051e-07 prot_Q15147 [extracellular] + pmet_HMR_8818 [nucleus] -> 1,2-diacylglycerol-LD-TAG pool [nucleus] + D-myo-inositol-1,4,5-trisphosphate [nucleus] + H+ [nucleus]. (No1), encoded by PLCB4.
- 3.2051e-07 prot_Q9BRC7 [extracellular] + pmet_HMR_8818 [nucleus] -> 1,2-diacylglycerol-LD-TAG pool [nucleus] + D-myo-inositol-1,4,5-trisphosphate [nucleus] + H+ [nucleus]. (No2), encoded by PLCD4.
- 3.2051e-07 prot_P19174 [extracellular] + pmet_HMR_8818 [nucleus] -> 1,2-diacylglycerol-LD-TAG pool [nucleus] + D-myo-inositol-1,4,5-trisphosphate [nucleus] + H+ [nucleus]. (No3), encoded by PLCG1.
- 3.2051e-07 prot_Q9P212 [extracellular] + pmet_HMR_8818 [nucleus] -> 1,2-diacylglycerol-LD-TAG pool [nucleus] + D-myo-inositol-1,4,5-trisphosphate [nucleus] + H+ [nucleus]. (No4), encoded by PLCE1.
- 3.2051e-07 prot_Q01970 [extracellular] + pmet_HMR_8818 [nucleus] -> 1,2-diacylglycerol-LD-TAG pool [nucleus] + D-myo-inositol-1,4,5-trisphosphate [nucleus] + H+ [nucleus]. (No5), encoded by PLCB3.
- 3.2051e-07 prot_Q8N3E9 [extracellular] + pmet_HMR_8818 [nucleus] -> 1,2-diacylglycerol-LD-TAG pool [nucleus] + D-myo-inositol-1,4,5-trisphosphate [nucleus] + H+ [nucleus]. (No6), encoded by PLCD3.
- 3.2051e-07 prot_P51178 [extracellular] + pmet_HMR_8818 [nucleus] -> 1,2-diacylglycerol-LD-TAG pool [nucleus] + D-myo-inositol-1,4,5-trisphosphate [nucleus] + H+ [nucleus]. (No7), encoded by PLCD1.
- 0.00060106 prot_O60331 [extracellular] + pmet_HMR_8821 [nucleus] -> ADP [nucleus] + H+ [nucleus] + phosphatidylinositol-4,5-bisphosphate [nucleus]. (No2), encoded by PIP5K1C.
- 0.00010028 prot_Q9UBF8 [extracellular] + pmet_HMR_8830 [nucleus] -> 1-phosphatidyl-1D-myo-inositol-4-phosphate [nucleus] + ADP [nucleus] + H+ [nucleus]. (No2), encoded by PI4KB.
- 0.00010028 prot_Q9BTU6 [extracellular] + pmet_HMR_8830 [nucleus] -> 1-phosphatidyl-1D-myo-inositol-4-phosphate [nucleus] + ADP [nucleus] + H+ [nucleus]. (No3), encoded by PI4K2A.
- 0.00010028 prot_P42356 [extracellular] + pmet_HMR_8830 [nucleus] -> 1-phosphatidyl-1D-myo-inositol-4-phosphate [nucleus] + ADP [nucleus] + H+ [nucleus]. (No4), encoded by PI4KA.
- ATP + PI pool -> pmet_HMR_8831 in the nucleus. (arm), encoded by PIP5K1A or PIP5K1C.
- 0.00060106 prot_Q99755 [extracellular] + pmet_HMR_8831 [nucleus] -> 1-phosphatidyl-1D-myo-inositol-5-phosphate [nucleus] + ADP [nucleus]. (No1), encoded by PIP5K1A.
- 1-phosphatidyl-1D-myo-inositol-5-phosphate + ATP -> pmet_HMR_8826 in the nucleus. (arm), encoded by PIP4K2A or PIP4K2C or PIP4K2B.
- 0.026455 prot_P48426 [extracellular] + pmet_HMR_8826 [nucleus] -> ADP [nucleus] + phosphatidylinositol-4,5-bisphosphate [nucleus]. (No1), encoded by PIP4K2A.
- 0.026455 prot_Q8TBX8 [extracellular] + pmet_HMR_8826 [nucleus] -> ADP [nucleus] + phosphatidylinositol-4,5-bisphosphate [nucleus]. (No2), encoded by PIP4K2C.
- 0.026455 prot_P78356 [extracellular] + pmet_HMR_8826 [nucleus] -> ADP [nucleus] + phosphatidylinositol-4,5-bisphosphate [nucleus]. (No3), encoded by PIP4K2B.
- 0.00060106 prot_O60331 [extracellular] + pmet_HMR_8831 [nucleus] -> 1-phosphatidyl-1D-myo-inositol-5-phosphate [nucleus] + ADP [nucleus]. (No2), encoded by PIP5K1C.
- 1.7361 prot_P42336 [extracellular] + pmet_HMR_8816 [nucleus] -> ADP [nucleus] + H+ [nucleus] + phosphatidylinositol-3,4,5-trisphosphate [nucleus]. (No2), encoded by PIK3CA.
- 7.7809e-07 prot_O00329 [extracellular] + pmet_HMR_8816 [nucleus] -> ADP [nucleus] + H+ [nucleus] + phosphatidylinositol-3,4,5-trisphosphate [nucleus]. (No3), encoded by PIK3CD.

Subsystem: Inositol phosphate metabolism